Phosphotransferase system (PTS) - Mannheimia haemolytica M42548
KEGG pathway mhx02060
Organism: Mannheimia haemolytica M42548 (Prokaryotes > Bacteria > other Gammaproteobacteria > Mannheimia)
The steps and any description are KEGG's general ones. This genome's genes are matched to them by orthology.
Class: Environmental Information Processing > Membrane transport

## Interactions and regulation (reference wiring, genes placed by orthology)
  ptsI activates ptsH by phosphorylation.
  ptsH activates the complex of crr + ptsG1, ptsG2, crr, scrA, ywbA, mtlA, the complex of manZ1/manZ2 + manY/manY2 + manX, the complex of srlE + srlB + srlA and the complex of MHH_c03930 [ulaA] + ulaC + ulaA/MHH_c03910 [ulaB] by phosphorylation.
  The complex of crr + ptsG1 is linked to D-Glucose 6-phosphate (relation type not given).
  The complex of manZ1/manZ2 + manY/manY2 + manX is linked to D-Mannose 6-phosphate (relation type not given).
  ptsG2 is linked to N-Acetyl-D-glucosamine 6-phosphate (relation type not given).
  crr is linked to Maltose 6'-phosphate/D-Glucose 6-phosphate (relation type not given).
  scrA is linked to Sucrose 6-phosphate (relation type not given).
  crr is linked to Arbutin 6-phosphate/Salicin 6-phosphate/6-Phospho-beta-D-glucosyl-(1,4)-D-glucose (relation type not given).
  crr is linked to N-Acetylmuramic acid 6-phosphate (relation type not given).
  crr is linked to alpha,alpha'-Trehalose 6-phosphate (relation type not given).
  The complex of srlE + srlB + srlA is linked to Sorbitol 6-phosphate (relation type not given).
  mtlA is linked to D-Mannitol 1-phosphate (relation type not given).
  The complex of MHH_c03930 [ulaA] + ulaC + ulaA/MHH_c03910 [ulaB] is linked to L-Ascorbate 6-phosphate (relation type not given).
  ywbA is linked to N,N'-Diacetylchitobiose 6'-phosphate/6-Phospho-beta-D-glucosyl-(1,4)-D-glucose (relation type not given).
  ptsI activates fruB/ptsH by phosphorylation.
  fruB/ptsH activates fruA by phosphorylation.
  D-Glucose is linked to the complex of crr + ptsG1 (relation type not given).
  D-Mannose is linked to the complex of manZ1/manZ2 + manY/manY2 + manX (relation type not given).
  fruK is linked to beta-D-Fructose 1,6-bisphosphate (relation type not given).
  N-Acetyl-D-glucosamine is linked to ptsG2 (relation type not given).
  Maltose/D-Glucose is linked to crr (relation type not given).
  Sucrose is linked to scrA (relation type not given).
  Arbutin/Salicin/Cellobiose is linked to crr (relation type not given).
  Nitrogen is linked to ptsN (relation type not given).
  alpha,alpha-Trehalose is linked to crr (relation type not given).
  N-Acetylmuramate is linked to crr (relation type not given).
  D-Sorbitol is linked to the complex of srlE + srlB + srlA (relation type not given).
  Mannitol is linked to mtlA (relation type not given).
  Ascorbate is linked to the complex of MHH_c03930 [ulaA] + ulaC + ulaA/MHH_c03910 [ulaB] (relation type not given).
  Cellobiose/Chitobiose is linked to ywbA (relation type not given).

## Genes
  ptsI (MHH_c09590): phosphoenolpyruvate-protein phosphotransferase PtsI [K08483; EC 2.7.3.9]
  ptsH (MHH_c09580): phosphocarrier protein HPr [K02784]
  crr (MHH_c09600): glucose-specific phosphotransferase enzyme IIA component Crr [K02777; EC 2.7.1.-]
  ptsG1 (MHH_c13510): glucose PTS permease EIICBA protein PtsG [K02779; EC 2.7.1.199]
  ptsG2 (MHH_c19750): PTS system glucose-specific EIICBA component PtsG [K02804; EC 2.7.1.193]
  scrA (MHH_c09550): PTS system sucrose-specific EIIBC component ScrA [K02810; EC 2.7.1.211]
  mtlA (MHH_c06610): mannitol PTS EIICBA - permease protein MtlA [K02800; EC 2.7.1.197]
  ywbA (MHH_c07940): putative PTS system transporter permease IIC protein YwbA [K02761]
  manX (MHH_c01760): mannose PTS permease IIAB - subunit ManX [K02794; EC 2.7.1.191]
  manY (MHH_c01770): mannose PTS permease IIC - subunit ManY [K02795]
  manY2 (MHH_c26440): mannose PTS permease IIC - subunit ManY [K02795]
  manZ1 (MHH_c01780): mannose PTS permease IID - subunit ManZ [K02796]
  manZ2 (MHH_c26430): mannose PTS permease IID - subunit ManZ [K02796]
  srlB (MHH_c06550): glucitol/sorbitol PTS IIA - permease protein SrlB [K02781; EC 2.7.1.198]
  srlE (MHH_c06540): glucitol/sorbitol PTS IIB - permease protein SrlE [K02782; EC 2.7.1.198]
  srlA (MHH_c06530): glucitol/sorbitol PTS IIC - permease protein SrlA [K02783]
  ulaC (MHH_c04210): L-ascorbate PTS permease protein UlaC [K02821; EC 2.7.1.194]
  MHH_c03910: UlaB-like L-ascorbate PTS permease IIB [K02822; EC 2.7.1.194]
  ulaA (MHH_c04170): L-ascorbate PTS permease protein UlaA [K02822; EC 2.7.1.194]
  MHH_c03930: UlaA-like L-ascorbate PTS permease IIC [K03475]
  fruB (MHH_c16260): fructose PTS permease protein FruB [K11183; EC 2.7.1.202]
  fruA (MHH_c16240): fructose PTS permease EIIBC component FruA [K02770; EC 2.7.1.202]
  fruK (MHH_c16250): 1-phosphofructokinase FruK [K00882; EC 2.7.1.56]
  ptsN (MHH_c28020): phosphotransferase system enzyme IIA PtsN [K02806; EC 2.7.1.-]
